Pathway: Metabolic pathways - Microvirga lotononidis (part 8 of 9)
KEGG pathway mld01100
Organism: Microvirga lotononidis (Prokaryotes > Bacteria > Alphaproteobacteria > Microvirga)
The steps and any description are KEGG's general ones. This genome's genes are matched to them by orthology.

## Further reactions
Nicotinate D-ribonucleotide <=> Nicotinate. Nicotinate D-ribonucleotide + Diphosphate + ADP + Orthophosphate <=> Nicotinate + 5-Phospho-alpha-D-ribose 1-diphosphate + ATP + H2O + H+ (R01724, EC 6.3.4.21). Catalysed by nicotinate phosphoribosyltransferase: pncB (U0023_03775).
Nicotinate <=> Nicotinamide. Nicotinamide + H2O <=> Nicotinate + Ammonia (R01268, EC 3.5.1.19). Catalysed by nicotinamidase/pyrazinamidase: pncA (U0023_19620).
Nicotinate D-ribonucleotide <=> Deamino-NAD+. Deamino-NAD+ + H2O <=> AMP + Nicotinate D-ribonucleotide (R03004, EC 3.6.1.22, 3.6.1.9). Catalysed by NAD+ diphosphatase: nudC (U0023_03525); nucleoside triphosphate diphosphatase: mazG.
Nicotinate D-ribonucleotide <=> Nicotinate D-ribonucleoside. Nicotinate D-ribonucleotide + H2O <=> Nicotinate D-ribonucleoside + Orthophosphate (R03346, EC 3.1.3.5). Catalysed by 5'/3'-nucleotidase: surE; 5'-nucleotidase / UDP-sugar diphosphatase: U0023_05390.
Nicotinate D-ribonucleoside <=> Nicotinate. Nicotinate D-ribonucleoside + Orthophosphate <=> Nicotinate + alpha-D-Ribose 1-phosphate + H+ (R02295, EC 2.4.2.1). Catalysed by purine-nucleoside phosphorylase: U0023_13485.
NAD+ <=> NADP+. ATP + NAD+ <=> ADP + NADP+ (R00104, EC 2.7.1.23). Catalysed by NAD+ kinase: U0023_00800, U0023_24580.
NAD+ <=> Nicotinamide. NAD+ + Histone N6-acetyl-L-lysine + H2O <=> Nicotinamide + Histone-L-lysine + O-Acetyl-ADP-ribose + H+ (R10633, EC 2.3.1.286). Catalysed by NAD-dependent protein deacetylase/lipoamidase: U0023_19320.
NAD+ <=> Nicotinamide. NAD+ + Protein N6-acetyl-L-lysine + H2O <=> Nicotinamide + Protein lysine + O-Acetyl-ADP-ribose + H+ (R10634, EC 2.3.1.286). Catalysed by NAD-dependent protein deacetylase/lipoamidase: U0023_19320.
NAD+ <=> NADP+. NADPH + NAD+ + H+ <=> NADP+ + NADH + H+ (R13176, EC 7.1.1.1). Catalysed by proton-translocating NAD(P)+ transhydrogenase subunit alpha: U0023_05200, U0023_05205, U0023_33180; proton-translocating NAD(P)+ transhydrogenase subunit beta: U0023_05195, U0023_33175.
dGDP <=> dGTP. dGTP + Pyruvate <=> dGDP + Phosphoenolpyruvate (R01858, EC 2.7.1.40). Catalysed by pyruvate kinase: pyk.
dGDP <=> dGMP. ATP + dGMP <=> ADP + dGDP (R02090, EC 2.7.4.8). Catalysed by guanylate kinase: gmk.
dCDP <=> dCMP. ATP + dCMP <=> ADP + dCDP (R01665, EC 2.7.4.25). Catalysed by CMP/dCMP kinase: cmk.
Links Enzyme N6-(lipoyl)lysine + 4-Methyl-2-oxopentanoate and [Dihydrolipoyllysine-residue (2-methylpropanoyl)transferase] S-(3-methylbutanoyl)dihydrolipoyllysine. 4-Methyl-2-oxopentanoate + Enzyme N6-(lipoyl)lysine <=> [Dihydrolipoyllysine-residue (2-methylpropanoyl)transferase] S-(3-methylbutanoyl)dihydrolipoyllysine + CO2 (R01702, EC 1.2.4.4). Catalysed by 2-oxoisovalerate dehydrogenase E1 component subunit alpha: U0023_11645; 2-oxoisovalerate dehydrogenase E1 component subunit beta: U0023_11650.
L-Alanine <=> D-Alanine (R00401, EC 5.1.1.1). Catalysed by alanine racemase: alr (U0023_20930).
2,3-Dihydroxytoluene <=> 2-Hydroxy-6-keto-2,4-heptadienoate. 2,3-Dihydroxytoluene + Oxygen <=> 2-Hydroxy-6-keto-2,4-heptadienoate (R04089, EC 1.13.11.2). Catalysed by catechol 2,3-dioxygenase: U0023_12535.
Formate <=> CO2. Formate + NAD+ <=> H+ + CO2 + NADH (R00519, EC 1.17.1.9). Catalysed by formate dehydrogenase major subunit: fdnG (U0023_11960), fdhF (U0023_24355), fdhF (U0023_26395); formate dehydrogenase iron-sulfur subunit: fdxH (U0023_11965), U0023_24360, U0023_26400; formate dehydrogenase subunit delta: U0023_24345, U0023_26385; formate dehydrogenase subunit gamma: U0023_11970, U0023_24365, U0023_26405.
L-Citrulline <=> L-Arginine. L-Arginine + H2O <=> L-Citrulline + Ammonia (R00552, EC 3.5.3.6). Catalysed by arginine deiminase: U0023_00115.
4-Guanidinobutanamide <=> 4-Guanidinobutanoate. 4-Guanidinobutanamide + H2O <=> 4-Guanidinobutanoate + Ammonia (R03180, EC 3.5.1.4). Catalysed by amidase: U0023_06460, U0023_25505.
L-Arginine <=> D-Arginine (R00567, EC 5.1.1.10). Catalysed by amino-acid racemase: U0023_12515.
D-Arginine <=> 5-Guanidino-2-oxopentanoate. D-Arginine + 2-Oxo acid <=> 5-Guanidino-2-oxopentanoate + D-Amino acid (R02924, EC 2.6.1.21). Catalysed by D-alanine transaminase: U0023_03305, U0023_33825.
L-Arginine <=> Octopine. Octopine + H2O + Acceptor <=> L-Arginine + Pyruvate + Reduced acceptor (R12707). Catalysed by octopine oxidase subunit A: U0023_20330; octopine oxidase subunit B: U0023_20320.
Indole <=> L-Tryptophan. L-Serine + Indole <=> L-Tryptophan + H2O (R00674, EC 4.2.1.20). Catalysed by tryptophan synthase alpha chain: trpA; tryptophan synthase beta chain: trpB.
3-Dehydroshikimate <=> Shikimate. Shikimate + NAD+ <=> 3-Dehydroshikimate + NADH + H+ (R06847, EC 1.1.1.24). Catalysed by quinate/shikimate dehydrogenase (NAD+): U0023_14245.
Pyridoxal phosphate <=> Pyridoxamine phosphate. Pyridoxamine phosphate + H2O + Oxygen <=> Pyridoxal phosphate + Ammonia + Hydrogen peroxide (R00277, EC 1.4.3.5). Catalysed by pyridoxamine 5'-phosphate oxidase: pdxH.
Pyridoxamine phosphate <=> Pyridoxamine. ATP + Pyridoxamine <=> ADP + Pyridoxamine phosphate (R02493, EC 2.7.1.35). Catalysed by pyridoxine kinase: pdxY.
D-Gluconic acid <=> D-Glucono-1,5-lactone. D-Glucono-1,5-lactone + H2O <=> D-Gluconic acid (R01519, EC 3.1.1.17). Catalysed by gluconolactonase: U0023_00970.
D-Glucono-1,5-lactone <=> beta-D-Glucose. beta-D-Glucose + NAD+ <=> D-Glucono-1,5-lactone + NADH + H+ (R01520, EC 1.1.1.47). Catalysed by glucose 1-dehydrogenase: U0023_24470, U0023_26510, U0023_30215.
D-Glucono-1,5-lactone <=> beta-D-Glucose. beta-D-Glucose + NADP+ <=> D-Glucono-1,5-lactone + NADPH + H+ (R01521, EC 1.1.1.47). Catalysed by glucose 1-dehydrogenase: U0023_24470, U0023_26510, U0023_30215.
D-Glucono-1,5-lactone <=> D-Glucose. D-Glucose + Ubiquinone <=> D-Glucono-1,5-lactone + Ubiquinol (R06620, EC 1.1.5.2). Catalysed by quinoprotein glucose dehydrogenase: U0023_02595.
2-Dehydro-3-deoxy-D-gluconate <=> (4S)-4,6-Dihydroxy-2,5-dioxohexanoate. 2-Dehydro-3-deoxy-D-gluconate + NAD+ <=> (4S)-4,6-Dihydroxy-2,5-dioxohexanoate + NADH + H+ (R01542, EC 1.1.1.127). Catalysed by 2-dehydro-3-deoxy-D-gluconate 5-dehydrogenase: kduD (U0023_01370).
O-Phospho-L-serine <=> L-Cysteine. O-Phospho-L-serine + Hydrogen sulfide <=> L-Cysteine + Orthophosphate (R07274, EC 2.5.1.47). Catalysed by cysteine synthase: U0023_00435, U0023_07145, cysK, U0023_08940.
Tryptamine <=> Indole-3-acetaldehyde. Tryptamine + H2O + Oxygen <=> Indole-3-acetaldehyde + Ammonia + Hydrogen peroxide (R02173, EC 1.4.3.4). Catalysed by monoamine oxidase: U0023_23010, U0023_25045.
Thymine <=> Thymidine. Thymidine + Orthophosphate <=> Thymine + 2-Deoxy-D-ribose 1-phosphate (R01570, EC 2.4.2.4). Catalysed by thymidine phosphorylase: deoA (U0023_13495).
Thymidine <=> dTMP. ATP + Thymidine <=> ADP + dTMP (R01567, EC 2.7.1.21). Catalysed by thymidine kinase: U0023_09735.
dTTP <=> dTMP. dTTP + H2O <=> dTMP + Diphosphate (R11323, EC 3.6.1.9, 3.6.1.-). Catalysed by nucleoside triphosphate diphosphatase: mazG; nucleoside triphosphate pyrophosphatase: U0023_08210, U0023_16480.
Thymidine <=> dTMP. dTMP + H2O <=> Thymidine + Orthophosphate (R01569, EC 3.1.3.5, 3.1.3.89). Catalysed by 5'/3'-nucleotidase: surE; 5'-nucleotidase: U0023_15000; 5'-nucleotidase / UDP-sugar diphosphatase: U0023_05390.
7,8-Diaminononanoate <=> 8-Amino-7-(carboxyamino)nonanoate. 7,8-Diaminononanoate + CO2 <=> 8-Amino-7-(carboxyamino)nonanoate (R12933, EC 6.3.3.3). Catalysed by dethiobiotin synthetase: bioD.
3-Hydroxypimeloyl-CoA <=> 3-Oxopimeloyl-CoA. 3-Hydroxypimeloyl-CoA + NAD+ <=> 3-Oxopimeloyl-CoA + NADH + H+ (R05305, EC 1.1.1.35). Catalysed by 3-hydroxyacyl-CoA dehydrogenase / enoyl-CoA hydratase / 3-hydroxybutyryl-CoA epimerase: U0023_12495; 3-hydroxyacyl-CoA dehydrogenase: U0023_11305.
Biotin <=> Biotinyl-5'-AMP. ATP + Biotin <=> Diphosphate + Biotinyl-5'-AMP (R01074, EC 6.3.4.15). Catalysed by BirA family transcriptional regulator, biotin operon repressor / biotin---[acetyl-CoA-carboxylase] ligase: U0023_20635.
Biotinyl-5'-AMP <=> Holo-[carboxylase]. Biotinyl-5'-AMP + Apo-[carboxylase] <=> AMP + Holo-[carboxylase] (R05145, EC 6.3.4.15). Catalysed by BirA family transcriptional regulator, biotin operon repressor / biotin---[acetyl-CoA-carboxylase] ligase: U0023_20635.
Allantoate <=> (S)-Ureidoglycine. Allantoate + H2O <=> (S)-Ureidoglycine + Ammonia + CO2 (R02423, EC 3.5.3.9). Catalysed by allantoate deiminase: U0023_06495.
(S)-Ureidoglycolate <=> Urea. (S)-Ureidoglycolate <=> Glyoxylate + Urea (R00776, EC 4.3.2.3). Catalysed by ureidoglycolate lyase: U0023_17690.
Urea <=> HCO3-. Urea + 2 H2O <=> HCO3- + 2 Ammonia (R13420, EC 3.5.1.5). Catalysed by urease subunit alpha: ureC (U0023_01135), U0023_29765; urease subunit beta: U0023_29770; urease subunit gamma: U0023_29775; urease subunit gamma/beta: U0023_01140.
HCO3- <=> CO2. HCO3- + H+ <=> CO2 + H2O (R10092, EC 4.2.1.1). Catalysed by carbonic anhydrase: U0023_09040, U0023_17775.
Maltose <=> D-Glucose. Maltose + H2O <=> 2 D-Glucose (R00028, EC 3.2.1.20). Catalysed by alpha-glucosidase: U0023_12715.
Maltose <=> D-Glucose. Amylose + n D-Glucose <=> n Maltose (R05196, EC 2.4.1.25). Catalysed by 4-alpha-glucanotransferase: U0023_01185.
S-Adenosyl-L-homocysteine <=> S-Inosyl-L-homocysteine. S-Adenosyl-L-homocysteine + H2O <=> S-Inosyl-L-homocysteine + Ammonia (R00193, EC 3.5.4.28). Catalysed by 5-methylthioadenosine/S-adenosylhomocysteine deaminase: U0023_04445.
4a-Hydroxytetrahydrobiopterin <=> Dihydrobiopterin. 4a-Hydroxytetrahydrobiopterin <=> Dihydrobiopterin + H2O (R04734, EC 4.2.1.96). Catalysed by 4a-hydroxytetrahydrobiopterin dehydratase: U0023_09220.
Tetrahydrobiopterin <=> 7,8-Dihydrobiopterin. Tetrahydrobiopterin + NADP+ <=> 7,8-Dihydrobiopterin + NADPH + H+ (R11765, EC 1.5.1.3). Catalysed by dihydrofolate reductase: U0023_01700.
L-Ornithine <=> L-Proline. L-Ornithine <=> L-Proline + Ammonia (R00671, EC 4.3.1.12). Catalysed by ornithine cyclodeaminase: U0023_31290.
Naringenin <=> Naringenin 7-O-beta-D-glucoside. Naringenin 7-O-beta-D-glucoside + H2O <=> Naringenin + beta-D-Glucose (R13081, EC 3.2.1.21). Catalysed by beta-glucosidase: U0023_10005.
Tyramine <=> 4-Hydroxyphenylacetaldehyde. Tyramine + H2O + Oxygen <=> 4-Hydroxyphenylacetaldehyde + Ammonia + Hydrogen peroxide (R02382, EC 1.4.3.4). Catalysed by monoamine oxidase: U0023_23010, U0023_25045.
(S)-4-Hydroxymandelonitrile <=> Dhurrin. Dhurrin + H2O <=> (S)-4-Hydroxymandelonitrile + beta-D-Glucose (R10035, EC 3.2.1.21). Catalysed by beta-glucosidase: U0023_10005.
Reduced FMN <=> FMN. Reduced FMN + NADP+ <=> FMN + NADPH + H+ (R05706, EC 1.5.1.38). Catalysed by FMN reductase: msuE.
Reduced FMN <=> Dimethylbenzimidazole. Reduced FMN + Oxygen <=> Dimethylbenzimidazole + D-Erythrose 4-phosphate + H2O (R09083, EC 1.13.11.79). Catalysed by 5,6-dimethylbenzimidazole synthase: bluB (U0023_25625), bluB (U0023_28880).
L-Ribulose 5-phosphate <=> L-Ribulose. ATP + L-Ribulose <=> ADP + L-Ribulose 5-phosphate (R02439, EC 2.7.1.16). Catalysed by L-ribulokinase: U0023_18845.
Formaldehyde <=> Formate. Formaldehyde + NAD+ + H2O <=> Formate + NADH + H+ (R00604, EC 1.2.1.46). Catalysed by glutathione-independent formaldehyde dehydrogenase: U0023_22470.
Formaldehyde <=> S-(Hydroxymethyl)glutathione. Glutathione + Formaldehyde <=> S-(Hydroxymethyl)glutathione (R06982, EC 4.4.1.22). Catalysed by S-(hydroxymethyl)glutathione synthase: gfa (U0023_24370), gfa (U0023_26410).
S-(Hydroxymethyl)glutathione <=> S-Formylglutathione. S-(Hydroxymethyl)glutathione + NAD+ <=> S-Formylglutathione + NADH + H+ (R06983, EC 1.1.1.284). Catalysed by S-(hydroxymethyl)glutathione dehydrogenase / alcohol dehydrogenase: U0023_07170, U0023_24375, U0023_26415.
S-Formylglutathione <=> Formate. S-Formylglutathione + H2O <=> Formate + Glutathione (R00527, EC 3.1.2.12). Catalysed by S-formylglutathione hydrolase: fghA (U0023_07175).
D-Galacturonate <=> D-Galactaro-1,5-lactone. D-Galacturonate + NAD+ <=> D-Galactaro-1,5-lactone + NADH + H+ (R10841, EC 1.1.1.203). Catalysed by uronate dehydrogenase: U0023_07285.
Molybdoenzyme molybdenum cofactor <=> Guanylyl molybdenum cofactor. Molybdoenzyme molybdenum cofactor + GTP <=> Guanylyl molybdenum cofactor + Diphosphate (R11581, EC 2.7.7.77). Catalysed by molybdenum cofactor guanylyltransferase: mobA (U0023_03800).
Molybdoenzyme molybdenum cofactor <=> Cytidylyl molybdenum cofactor. Molybdoenzyme molybdenum cofactor + CTP <=> Cytidylyl molybdenum cofactor + Diphosphate (R11582, EC 2.7.7.76). Catalysed by molybdenum cofactor cytidylyltransferase: U0023_02420, U0023_04370.
Dopamine <=> 3,4-Dihydroxyphenylacetaldehyde. Dopamine + H2O + Oxygen <=> 3,4-Dihydroxyphenylacetaldehyde + Ammonia + Hydrogen peroxide (R04300, EC 1.4.3.4). Catalysed by monoamine oxidase: U0023_23010, U0023_25045.
3-Methoxytyramine <=> 3-Methoxy-4-hydroxyphenylacetaldehyde. 3-Methoxytyramine + H2O + Oxygen <=> 3-Methoxy-4-hydroxyphenylacetaldehyde + Hydrogen peroxide + Ammonia (R04890, EC 1.4.3.4). Catalysed by monoamine oxidase: U0023_23010, U0023_25045.
5-Oxoproline <=> L-Glutamate. ATP + 5-Oxoproline + 2 H2O <=> ADP + Orthophosphate + L-Glutamate (R00251, EC 3.5.2.9). Catalysed by 5-oxoprolinase (ATP-hydrolysing) subunit A: U0023_03770.
Propanoate <=> Propanoyl-CoA. ATP + Propanoate + CoA <=> AMP + Diphosphate + Propanoyl-CoA (R00925, EC 6.2.1.1, 6.2.1.17). Catalysed by acetyl-CoA synthetase: acs; propionyl-CoA synthetase: U0023_05145.
Propanoate <=> Propanoyl phosphate. ATP + Propanoate <=> ADP + Propanoyl phosphate (R01353, EC 2.7.2.1). Catalysed by acetate kinase: U0023_21885.
D-Tagatose 1,6-bisphosphate <=> D-Glyceraldehyde 3-phosphate. D-Tagatose 1,6-bisphosphate <=> Glycerone phosphate + D-Glyceraldehyde 3-phosphate (R01069, EC 4.1.2.40). Catalysed by tagatose 1,6-diphosphate aldolase: U0023_32295.
myo-Inositol 4-phosphate <=> myo-Inositol. myo-Inositol 4-phosphate + H2O <=> myo-Inositol + Orthophosphate (R01186, EC 3.1.3.25). Catalysed by myo-inositol-1(or 4)-monophosphatase: U0023_02790, U0023_05075, U0023_12145, U0023_12630, U0023_24900, U0023_24920, U0023_33895.
4-Aminobutyraldehyde <=> 4-Aminobutanoate. 4-Aminobutyraldehyde + NADP+ + H2O <=> 4-Aminobutanoate + NADPH + H+ (R01986, EC 1.2.1.3). Catalysed by aldehyde dehydrogenase (NAD+): U0023_17910, U0023_25070, U0023_27715, U0023_32215.
4-Aminobutyraldehyde <=> 4-Aminobutanoate. 4-Aminobutyraldehyde + NAD+ + H2O <=> 4-Aminobutanoate + NADH + H+ (R02549, EC 1.2.1.3). Catalysed by aldehyde dehydrogenase (NAD+): U0023_17910, U0023_25070, U0023_27715, U0023_32215.
L-Noradrenaline <=> 3,4-Dihydroxymandelaldehyde. L-Noradrenaline + H2O + Oxygen <=> 3,4-Dihydroxymandelaldehyde + Ammonia + Hydrogen peroxide (R02532, EC 1.4.3.4). Catalysed by monoamine oxidase: U0023_23010, U0023_25045.
3,4-Dihydroxymandelaldehyde <=> L-Adrenaline. L-Adrenaline + H2O + Oxygen <=> 3,4-Dihydroxymandelaldehyde + Methylamine + Hydrogen peroxide (R02919, EC 1.4.3.4). Catalysed by monoamine oxidase: U0023_23010, U0023_25045.
L-Metanephrine <=> 3-Methoxy-4-hydroxyphenylglycolaldehyde. L-Metanephrine + H2O + Oxygen <=> 3-Methoxy-4-hydroxyphenylglycolaldehyde + Hydrogen peroxide + Methylamine (R04894, EC 1.4.3.4). Catalysed by monoamine oxidase: U0023_23010, U0023_25045.
3,4-Dihydroxymandelaldehyde <=> 3,4-Dihydroxyphenylethyleneglycol. 3,4-Dihydroxyphenylethyleneglycol + NAD+ <=> 3,4-Dihydroxymandelaldehyde + NADH + H+ (R04880, EC 1.1.1.1). Catalysed by alcohol dehydrogenase: U0023_02850, U0023_25850; S-(hydroxymethyl)glutathione dehydrogenase / alcohol dehydrogenase: U0023_07170, U0023_24375, U0023_26415; alcohol dehydrogenase, propanol-preferring: U0023_02430.
L-Normetanephrine <=> 3-Methoxy-4-hydroxyphenylglycolaldehyde. L-Normetanephrine + H2O + Oxygen <=> 3-Methoxy-4-hydroxyphenylglycolaldehyde + Ammonia + Hydrogen peroxide (R04893, EC 1.4.3.4). Catalysed by monoamine oxidase: U0023_23010, U0023_25045.
Creatinine <=> Creatine. Creatinine + H2O <=> Creatine (R01884, EC 3.5.2.10). Catalysed by creatinine amidohydrolase: U0023_18630, U0023_33075.
N-Methylhydantoin <=> N-Carbamoylsarcosine. ATP + N-Methylhydantoin + 2 H2O <=> ADP + Orthophosphate + N-Carbamoylsarcosine (R03187, EC 3.5.2.14). Catalysed by N-methylhydantoinase A: U0023_24120; N-methylhydantoinase B: U0023_24125.
L-Glutamate 5-semialdehyde <=> L-Glutamate. L-Glutamate 5-semialdehyde + NAD+ + H2O <=> L-Glutamate + NADH + H+ (R00245, EC 1.2.1.88). Catalysed by RHH-type transcriptional regulator, proline utilization regulon repressor / proline dehydrogenase / delta 1-pyrroline-5-carboxylate dehydrogenase: putA.
3'-Phosphoadenylyl sulfate <=> Adenylyl sulfate. 3'-Phosphoadenylyl sulfate + H2O <=> Adenylyl sulfate + Orthophosphate (R00508, EC 3.1.3.7). Catalysed by 3'(2'), 5'-bisphosphate nucleotidase: U0023_03275.
D-Galactose <=> D-Galactono-1,4-lactone. D-Galactose + NAD+ <=> D-Galactono-1,4-lactone + NADH + H+ (R01094, EC 1.1.1.48). Catalysed by D-galactose 1-dehydrogenase: U0023_21150.
D-Galactose <=> D-Galactono-1,4-lactone. D-Galactose + NADP+ <=> D-Galactono-1,4-lactone + NADPH + H+ (R01097, EC 1.1.1.48). Catalysed by D-galactose 1-dehydrogenase: U0023_21150.
UDP-L-arabinose <=> UDP-L-arabinofuranose (R09009, EC 5.4.99.9). Catalysed by UDP-galactopyranose mutase: glf.
Arabinan <=> L-Arabinose. Arabinan + H2O <=> Arabinan + L-Arabinose (R01762, EC 3.2.1.55). Catalysed by alpha-L-arabinofuranosidase: U0023_23200.
sn-Glycerol 3-phosphate <=> Glycerone phosphate. sn-Glycerol 3-phosphate + NAD+ <=> Glycerone phosphate + NADH + H+ (R00842, EC 1.1.1.94). Catalysed by glycerol-3-phosphate dehydrogenase (NAD(P)+): U0023_09335.
sn-Glycerol 3-phosphate <=> Glycerone phosphate. sn-Glycerol 3-phosphate + NADP+ <=> Glycerone phosphate + NADPH + H+ (R00844, EC 1.1.1.94). Catalysed by glycerol-3-phosphate dehydrogenase (NAD(P)+): U0023_09335.
sn-Glycerol 3-phosphate <=> Glycerol. ATP + Glycerol <=> ADP + sn-Glycerol 3-phosphate (R00847, EC 2.7.1.30). Catalysed by glycerol kinase: glpK (U0023_15645).
sn-Glycerol 3-phosphate <=> 1-Acyl-sn-glycerol 3-phosphate. Acyl phosphate + sn-Glycerol 3-phosphate <=> 1-Acyl-sn-glycerol 3-phosphate + Orthophosphate (R12241, EC 2.3.1.275). Catalysed by acyl phosphate:glycerol-3-phosphate acyltransferase: plsY (U0023_21205).
N-Acetyl-D-glucosamine 6-phosphate <=> D-Glucosamine 6-phosphate. N-Acetyl-D-glucosamine 6-phosphate + H2O <=> D-Glucosamine 6-phosphate + Acetate (R02059, EC 3.5.1.25). Catalysed by N-acetylglucosamine-6-phosphate deacetylase: nagA (U0023_10685), U0023_16950, nagA (U0023_24825).
N-Acetyl-D-glucosamine 6-phosphate <=> N-Acetyl-D-mannosamine 6-phosphate (R02087, EC 5.1.3.9). Catalysed by N-acylglucosamine-6-phosphate 2-epimerase: U0023_02265; N-acetylmannosamine-6-phosphate 2-epimerase / N-acetylmannosamine kinase: U0023_24835.
N-Acetyl-D-glucosamine 6-phosphate <=> N-Acetylmuramic acid 6-phosphate. (R)-Lactate + N-Acetyl-D-glucosamine 6-phosphate <=> N-Acetylmuramic acid 6-phosphate + H2O (R08555, EC 4.2.1.126). Catalysed by N-acetylmuramic acid 6-phosphate etherase: U0023_10620.
5-Dehydro-4-deoxy-D-glucuronate <=> (4S)-4,6-Dihydroxy-2,5-dioxohexanoate (R04383, EC 5.3.1.17). Catalysed by 4-deoxy-L-threo-5-hexosulose-uronate ketol-isomerase: kduI (U0023_01375).
4-Deoxy-L-threo-hex-4-enopyranuronate <=> 5-Dehydro-4-deoxy-D-glucuronate (R13196, EC 4.2.99.25). Catalysed by unsaturated pyranuronate lyase: U0023_01365.
CDP-diacylglycerol <=> Phosphatidylglycerophosphate. CDP-diacylglycerol + sn-Glycerol 3-phosphate <=> CMP + Phosphatidylglycerophosphate (R01801, EC 2.7.8.5). Catalysed by CDP-diacylglycerol---glycerol-3-phosphate 3-phosphatidyltransferase: pgsA (U0023_03545).
CDP-diacylglycerol + Phosphatidylglycerol <=> Cardiolipin. Phosphatidylglycerol + CDP-diacylglycerol <=> Cardiolipin + CMP (R02030, EC 2.7.8.41). Catalysed by cardiolipin synthase (CMP-forming): pgsA, U0023_22855.
Cardiolipin <=> Phosphatidylglycerol. 2 Phosphatidylglycerol <=> Cardiolipin + Glycerol (R07390, EC 2.7.8.-). Catalysed by cardiolipin synthase A/B: U0023_04955.
D-Glucose 6-phosphate <=> D-Glucose. ATP + D-Glucose <=> ADP + D-Glucose 6-phosphate (R00299, EC 2.7.1.2). Catalysed by glucokinase: U0023_10585; glucokinase: U0023_25350.
D-Glucose 6-phosphate <=> D-Fructose 6-phosphate (R00771, EC 5.3.1.9). Catalysed by glucose-6-phosphate isomerase: U0023_13905, pgi.
D-Glucose 6-phosphate <=> 1D-myo-Inositol 3-phosphate (R07324, EC 5.5.1.4). Catalysed by myo-inositol-1-phosphate synthase: U0023_10900.
D-Ornithine <=> 5-Amino-2-oxopentanoic acid. D-Ornithine + 2-Oxo acid <=> 5-Amino-2-oxopentanoic acid + D-Amino acid (R02459, EC 2.6.1.21). Catalysed by D-alanine transaminase: U0023_03305, U0023_33825.
Glutathione <=> Cys-Gly. Glutathione + H2O <=> Cys-Gly + L-Glutamate (R00494, EC 3.4.19.13). Catalysed by gamma-glutamyltranspeptidase / glutathione hydrolase: ggt (U0023_04630), U0023_18715, U0023_25600.
Cys-Gly <=> Glycine + L-Cysteine. Cys-Gly + H2O <=> L-Cysteine + Glycine (R00899, EC 3.4.11.1, 3.4.11.2). Catalysed by leucyl aminopeptidase: U0023_00260, U0023_13510; aminopeptidase N: pepN (U0023_16200).
Glutathione <=> (5-L-Glutamyl)-L-amino acid. Glutathione + L-Amino acid <=> Cys-Gly + (5-L-Glutamyl)-L-amino acid (R01262, EC 2.3.2.2). Catalysed by gamma-glutamyltranspeptidase / glutathione hydrolase: ggt, U0023_18715, U0023_25600.
Glutathione <=> R-S-Glutathione. RX + Glutathione <=> Halide + R-S-Glutathione (R03522, EC 2.5.1.18). Catalysed by glutathione S-transferase: U0023_00950, U0023_01650, gstA (U0023_02930), U0023_04855, U0023_05365, U0023_10180, gstA (U0023_17635), U0023_18940, U0023_19205.
R-S-Glutathione <=> R-S-Cysteinylglycine. R-S-Glutathione + H2O <=> R-S-Cysteinylglycine + L-Glutamate (R03916, EC 2.3.2.2). Catalysed by gamma-glutamyltranspeptidase / glutathione hydrolase: ggt, U0023_18715, U0023_25600.
R-S-Cysteinylglycine <=> S-Substituted L-cysteine. R-S-Cysteinylglycine + H2O <=> S-Substituted L-cysteine + Glycine (R04951, EC 3.4.11.1, 3.4.11.2). Catalysed by leucyl aminopeptidase: U0023_00260, U0023_13510; aminopeptidase N: pepN.
Glutathione disulfide <=> Glutathione. 2 Glutathione + NADP+ <=> Glutathione disulfide + NADPH + H+ (R00115, EC 1.8.1.7). Catalysed by glutathione reductase (NADPH): gor (U0023_16365).
Glutathione <=> 5-Oxoproline + Cys-Gly. Glutathione <=> Cys-Gly + 5-Oxoproline (R11861, EC 4.3.2.7). Catalysed by glutathione-specific gamma-glutamylcyclotransferase: U0023_21070.
Glutathione disulfide <=> Glutathione. 2 Glutathione + ROOH <=> Glutathione disulfide + H2O + ROH (R12578, EC 1.11.1.27). Catalysed by glutaredoxin/glutathione-dependent peroxiredoxin: U0023_14590.
L-Fucose <=> L-Fucono-1,5-lactone. L-Fucose + NAD+ <=> L-Fucono-1,5-lactone + NADH + H+ (R08926, EC 1.1.1.122). Catalysed by D-threo-aldose 1-dehydrogenase: U0023_03870, U0023_25880, U0023_33100.
L-Fucono-1,5-lactone <=> L-Fuconate. L-Fucono-1,5-lactone + H2O <=> L-Fuconate (R10689, EC 3.1.1.120). Catalysed by L-fucono-1,5-lactonase: U0023_03875.
Nitroalkane <=> Nitrite. Ethylnitronate + Oxygen + Reduced FMN <=> Acetaldehyde + Nitrite + FMN + H2O (R00025, EC 1.13.12.16). Catalysed by nitronate monooxygenase: U0023_22585.
Peptide <=> L-Proline. Peptide + H2O <=> L-Proline + Peptide (R00135, EC 3.4.11.5). Catalysed by proline iminopeptidase: pip (U0023_04750), pip (U0023_05090), U0023_31895.
(R)-Malate <=> Pyruvate. (R)-Malate + NAD+ <=> Pyruvate + CO2 + NADH + H+ (R00215, EC 1.1.1.83). Catalysed by tartrate dehydrogenase/decarboxylase / D-malate dehydrogenase: U0023_20300.
4-Hydroxy-2-oxoglutarate <=> Glyoxylate. 4-Hydroxy-2-oxoglutarate <=> Pyruvate + Glyoxylate (R00470, EC 4.1.3.42). Catalysed by 2-dehydro-3-deoxyphosphogluconate aldolase / (4S)-4-hydroxy-2-oxoglutarate aldolase: eda, U0023_25375.
L-Asparagine <=> L-Aspartate. L-Asparagine + H2O <=> L-Aspartate + Ammonia (R00485, EC 3.5.1.1). Catalysed by L-asparaginase / beta-aspartyl-peptidase: U0023_18605.
L-Asparagine <=> L-Aspartate. ATP + L-Aspartate + L-Glutamine + H2O <=> AMP + Diphosphate + L-Asparagine + L-Glutamate (R00578, EC 6.3.5.4). Catalysed by asparagine synthase (glutamine-hydrolysing): asnB (U0023_05815), asnB (U0023_19715).
ITP <=> IMP. ITP + H2O <=> IMP + Diphosphate (R00720, EC 3.6.1.66). Catalysed by XTP/dITP diphosphohydrolase: rdgB; nucleoside triphosphate diphosphatase: mazG.
ITP <=> IDP. ATP + IDP <=> ADP + ITP (R00722, EC 2.7.4.6). Catalysed by nucleoside-diphosphate kinase: ndk.
Ethanol <=> Acetaldehyde. Ethanol + NADP+ <=> Acetaldehyde + NADPH + H+ (R00746, EC 1.1.1.2). Catalysed by alcohol dehydrogenase (NADP+): U0023_10835, U0023_30190.
Ethanol <=> Acetaldehyde. Ethanol + NAD+ <=> Acetaldehyde + NADH + H+ (R00754, EC 1.1.1.1). Catalysed by alcohol dehydrogenase: U0023_02850, U0023_25850; S-(hydroxymethyl)glutathione dehydrogenase / alcohol dehydrogenase: U0023_07170, U0023_24375, U0023_26415; alcohol dehydrogenase, propanol-preferring: U0023_02430.
Mannitol <=> D-Fructose. Mannitol + NAD+ <=> D-Fructose + NADH + H+ (R00868, EC 1.1.1.67). Catalysed by mannitol 2-dehydrogenase: U0023_23315.
D-Ribose <=> D-Ribose 5-phosphate. ATP + D-Ribose <=> ADP + D-Ribose 5-phosphate (R01051, EC 2.7.1.15). Catalysed by ribokinase: U0023_18830, U0023_32290.
O-Acetyl-L-homoserine <=> L-Homocysteine. O-Acetyl-L-homoserine + Hydrogen sulfide <=> L-Homocysteine + Acetate (R01287, EC 2.5.1.49). Catalysed by O-acetylhomoserine (thiol)-lyase: U0023_19185, U0023_26640.
Acyl-[acyl-carrier protein] <=> trans-2,3-Dehydroacyl-[acyl-carrier protein]. Acyl-[acyl-carrier protein] + NADP+ <=> trans-2,3-Dehydroacyl-[acyl-carrier protein] + NADPH + H+ (R01404, EC 1.3.1.10). Catalysed by enoyl-[acyl-carrier protein] reductase I: fabI.
D-Xylose <=> D-Xylonolactone. D-Xylose + NAD+ <=> D-Xylonolactone + NADH + H+ (R01429, EC 1.1.1.175). Catalysed by D-xylose 1-dehydrogenase: U0023_07205, U0023_24980.
D-Xylonate <=> 2-Dehydro-3-deoxy-D-xylonate. D-Xylonate <=> 2-Dehydro-3-deoxy-D-xylonate + H2O (R02429, EC 4.2.1.82). Catalysed by xylonate dehydratase: U0023_05570.
Cob(I)alamin <=> Cobamide coenzyme. ATP + Cob(I)alamin <=> Triphosphate + Cobamide coenzyme (R01492, EC 2.5.1.17). Catalysed by cob(I)alamin adenosyltransferase: U0023_05725; cob(I)alamin adenosyltransferase: cobO.
Deoxycytidine <=> dCMP. dCMP + H2O <=> Deoxycytidine + Orthophosphate (R01664, EC 3.1.3.5, 3.1.3.89). Catalysed by 5'/3'-nucleotidase: surE; 5'-nucleotidase: U0023_15000; 5'-nucleotidase / UDP-sugar diphosphatase: U0023_05390.
Butanoic acid <=> Butanoyl-CoA. Butanoyl-CoA + Acetate <=> Butanoic acid + Acetyl-CoA (R01179, EC 2.8.3.8). Catalysed by acetate CoA/acetoacetate CoA-transferase alpha subunit: U0023_21860; acetate CoA/acetoacetate CoA-transferase beta subunit: U0023_21855.
Pyridoxal <=> Pyridoxamine. Pyridoxamine + H2O + Oxygen <=> Pyridoxal + Ammonia + Hydrogen peroxide (R01710, EC 1.4.3.5). Catalysed by pyridoxamine 5'-phosphate oxidase: pdxH.
Pyridoxal <=> Pyridoxine. Pyridoxine + Oxygen <=> Pyridoxal + Hydrogen peroxide (R01711, EC 1.4.3.5). Catalysed by pyridoxamine 5'-phosphate oxidase: pdxH.
(R)-S-Lactoylglutathione <=> (R)-Lactate. (R)-S-Lactoylglutathione + H2O <=> Glutathione + (R)-Lactate (R01736, EC 3.1.2.6). Catalysed by hydroxyacylglutathione hydrolase: U0023_07165, gloB (U0023_10435), U0023_15435.
2-Keto-D-gluconic acid <=> D-Gluconic acid. D-Gluconic acid + FAD <=> 2-Keto-D-gluconic acid + FADH2 (R01741, EC 1.1.99.3). Catalysed by gluconate 2-dehydrogenase alpha chain: U0023_07000; gluconate 2-dehydrogenase gamma chain: U0023_07005, U0023_33145.
O-Acetyl-L-homoserine <=> L-Homoserine. Acetyl-CoA + L-Homoserine <=> CoA + O-Acetyl-L-homoserine (R01776, EC 2.3.1.31). Catalysed by homoserine O-acetyltransferase/O-succinyltransferase: U0023_10175.
Quinate <=> 3-Dehydroquinate. Quinate + NAD+ <=> 3-Dehydroquinate + NADH + H+ (R01872, EC 1.1.1.24). Catalysed by quinate/shikimate dehydrogenase (NAD+): U0023_14245.
D-Glucosamine <=> D-Glucosamine 6-phosphate. ATP + D-Glucosamine <=> ADP + D-Glucosamine 6-phosphate (R01961, EC 2.7.1.8). Catalysed by glucosamine kinase: U0023_10700.
O-Acetyl-L-homoserine <=> L-Homocysteine. O-Acetyl-L-homoserine + Thiosulfate + Thioredoxin + H+ <=> L-Homocysteine + Sulfite + Thioredoxin disulfide + Acetate (R02026). Catalysed by cystathionine gamma-synthase: U0023_21030; O-acetylhomoserine (thiol)-lyase: U0023_19185, U0023_26640.
Imidazole-4-acetaldehyde <=> Imidazole-4-acetate. Imidazole-4-acetaldehyde + NAD+ + H2O <=> Imidazole-4-acetate + NADH + H+ (R04065, EC 1.2.1.3). Catalysed by aldehyde dehydrogenase (NAD+): U0023_17910, U0023_25070, U0023_27715, U0023_32215.
N-Methylhistamine <=> Methylimidazole acetaldehyde. N-Methylhistamine + H2O + Oxygen <=> Methylimidazole acetaldehyde + Ammonia + Hydrogen peroxide (R04674, EC 1.4.3.4). Catalysed by monoamine oxidase: U0023_23010, U0023_25045.
(S)-Lactaldehyde <=> (S)-Lactate. (S)-Lactaldehyde + NAD+ + H2O <=> (S)-Lactate + NADH + H+ (R01446, EC 1.2.1.22). Catalysed by lactaldehyde dehydrogenase / glycolaldehyde dehydrogenase: aldA.
